One subsystem of Path2Models BMID000000142363, a genome-scale metabolic model of Shewanella baltica OS117: 13 reactions and 14 genes.
The model assigns no subsystems; reactions are grouped by the KEGG pathway of their KEGG reaction, so a group may be only a fragment of its pathway. Arrows are two-way because the pipeline did not curate directions.

reaction | equation | compartment | EC | gene rule | PMID
O3-acetyl-L-serine:hydrogen-sulfide 2-amino-2-carboxyethyltransferase | acetate + L-cysteine zwitterion ⇌ O-acetyl-L-serine zwitterion + hydrogen sulfide | intracellular | 2.5.1.47, 2.5.1.49, 2.5.1.65, 4.2.99.8 | Sbal117_1099 or Sbal117_2376 or Sbal117_2793 | -
acetyl-CoA:L-serine O-acetyltransferase | CoA + O-acetyl-L-serine zwitterion ⇌ acetyl-CoA(4-) + L-serine | intracellular | 2.3.1.30 | Sbal117_2533 | -
O4-succinyl-L-homoserine:hydrogen sulfide S-(3-amino-3-carboxypropyl)transferase | O-succinyl-L-homoserinate(1-) + hydrogen sulfide ⇌ homocysteine zwitterion + succinate(2-) | intracellular | 2.5.1.-, 2.5.1.48, 4.2.99.9 | Sbal117_3933 | -
hydrogen-sulfide:NADP+ oxidoreductase | 3 H2O + 3 NADP(+) + hydrogen sulfide ⇌ 3 H(+) + 3 NADPH + HSO(3)(-) | intracellular | 1.8.1.2, 1.8.2.2 | Sbal117_3556 or Sbal117_3557 | -
adenosine 3',5'-bisphosphate,sulfite:oxidized-thioredoxin oxidoreductase (3'-phosphoadenosine-5'-phosphosulfate -forming) | H(+) + thioredoxin disulfide + adenosine 3',5'-bisphosphate + HSO(3)(-) ⇌ thioredoxin + 3'-phosphoadenosine-5'-phosphosulfate | intracellular | 1.8.4.8 | Sbal117_3555 | -
ATP:adenylylsulfate 3'-phosphotransferase | H(+) + 3'-phosphoadenosine-5'-phosphosulfate + ADP ⇌ adenosine 5'-phosphosulfate + ATP | intracellular | 2.7.1.25 | Sbal117_3545 or Sbal117_1583 or Sbal117_4355 | -
ATP:sulfate adenylyltransferase | H(+) + ATP + sulfate ⇌ diphosphate(3-) + adenosine 5'-phosphosulfate | intracellular | 2.7.7.4 | Sbal117_3547 or Sbal117_3548 | -
3'-Phospho-5'-adenylyl sulfate 3'-phosphohydrolase | H2O + 3'-phosphoadenosine-5'-phosphosulfate ⇌ adenosine 5'-phosphosulfate + phosphate | intracellular | 3.1.3.7 | Sbal117_1583 or Sbal117_4355 or Sbal117_3545 | -
ADP:sulfate adenylyltransferase | H(+) + sulfate + ADP ⇌ adenosine 5'-phosphosulfate + phosphate | intracellular | 2.7.7.5 | Sbal117_3547 or Sbal117_3548 | -
Adenylylsulfate sulfohydrolase | H2O + adenosine 5'-phosphosulfate ⇌ 2 H(+) + AMP + sulfate | intracellular | 3.6.2.1 | Sbal117_3547 or Sbal117_3548 | -
Hydrogen-sulfide:ferredoxin oxidoreductase | 8 H(+) + 3 reduced ferredoxin + HSO(3)(-) ⇌ 3 oxidized ferredoxin + 3 H2O + hydrogen sulfide | intracellular | 1.8.7.1 | Sbal117_3556 or Sbal117_3557 | -
hydrogen-sulfide:acceptor oxidoreductase | 3 H2O + hydrogen sulfide + an oxidized electron acceptor ⇌ 6 H(+) + AH2 + HSO(3)(-) | intracellular | 1.8.99.1 | Sbal117_3556 or Sbal117_3557 | -
Succinyl-CoA:L-homoserine O-succinyltransferase | CoA + O-succinyl-L-homoserinate(1-) ⇌ L-homoserine zwitterion + succinyl-CoA(5-) | intracellular | 2.3.1.46 | Sbal117_1603 | -

Genes: Sbal117_3547, Sbal117_3548, Sbal117_3545, Sbal117_1583, Sbal117_4355, Sbal117_3933, Sbal117_1099, Sbal117_2376, Sbal117_2793, Sbal117_2533, Sbal117_1603, Sbal117_3555, Sbal117_3556, Sbal117_3557

Subsystem: Sulfur metabolism